Pentose phosphate pathway in Lactiplantibacillus plantarum
Subsystem of Lactobacillus plantarum strain ATCC 8014 (Tjmoutinho/Lactobacillus), a genome-scale metabolic model of Lactiplantibacillus plantarum. It holds 14 reactions and 21 genes.
The model file names no subsystems; reactions are grouped by the subsystem or pathway that their identifiers have in BiGG, VMH, KEGG or MetaCyc, so a group may be only a fragment of its pathway.

- ATP + D-Ribose <-> ADP + H+ + ribose-5-phosphate in the cytosol. ATP:D-ribose 5-phosphotransferase (EC 2.7.1.15), encoded by 1590_._619_._peg_._1987 or 1590_._619_._peg_._3121.
- ATP + ribose-5-phosphate <-> AMP + H+ + PRPP in the cytosol. ATP:D-ribose-5-phosphate diphosphotransferase (EC 2.7.6.1), encoded by 1590_._619_._peg_._1913 or 1590_._619_._peg_._415.
- Glyceraldehyde3-phosphate + Sedoheptulose7-phosphate <-> ribose-5-phosphate + D-Xylulose5-phosphate in the cytosol. Sedoheptulose-7-phosphate:D-glyceraldehyde-3-phosphate glycolaldehyde transferase (EC 2.2.1.1), encoded by 1590_._619_._peg_._3016 or 1590_._619_._peg_._946.
- Ribose 1-phosphate <-> ribose-5-phosphate in the cytosol. D-Ribose 1,5-phosphomutase (EC 5.4.2.2, 5.4.2.7), encoded by 1590_._619_._peg_._26 or 1590_._619_._peg_._76.
- D-Ribulose5-phosphate <-> D-Xylulose5-phosphate in the cytosol. D-Ribulose-5-phosphate 3-epimerase (EC 5.1.3.1), encoded by 1590_._619_._peg_._1436 or 1590_._619_._peg_._1097.
- Phosphate + D-Xylulose5-phosphate -> H2O + Glyceraldehyde3-phosphate + Acetylphosphate in the cytosol. D-Xylulose 5-phosphate D-glyceraldehyde-3-phosphate-lyase (adding phosphate; acetyl-phosphate-forming) (EC 4.1.2.22, 4.1.2.9), encoded by 1590_._619_._peg_._2262 or 1590_._619_._peg_._3028.
- 2-Keto-3-deoxy-6-phosphogluconate <-> Pyruvate + Glyceraldehyde3-phosphate in the cytosol. 2-dehydro-3-deoxy-D-gluconate-6-phosphate D-glyceraldehyde-3-phosphate-lyase (EC 4.1.2.-, 4.1.2.14), encoded by 1590_._619_._peg_._610 and 1590_._619_._peg_._610.
- Glyceraldehyde3-phosphate + Sedoheptulose7-phosphate <-> D-fructose-6-phosphate + D-Erythrose4-phosphate in the cytosol. sedoheptulose-7-phosphate:D-glyceraldehyde-3-phosphate glyceronetransferase (EC 2.2.1.2), encoded by 1590_._619_._peg_._2214 or 1590_._619_._peg_._3017.
- ATP + 2-keto-3-deoxygluconate <-> ADP + H+ + 2-Keto-3-deoxy-6-phosphogluconate in the cytosol. ATP:2-dehydro-3-deoxy-D-gluconate 6-phosphotransferase (EC 2.7.1.178, 2.7.1.45), encoded by 1590_._619_._peg_._120.
- ADP + H+ + deoxyribose-5-phosphate <-> ATP + Thyminose in the cytosol. Deoxyribokinase (EC 2.7.1.15), encoded by 1590_._619_._peg_._1987 or 1590_._619_._peg_._3121.
- ATP + GLCN <-> ADP + H+ + 6-Phospho-D-gluconate in the cytosol. ATP:D-Gluconate 6-phosphotransferase (EC 2.7.1.12), encoded by 1590_._619_._peg_._1122 or 1590_._619_._peg_._1122.
- NADP + 6-Phospho-D-gluconate -> NADPH + CO2 + D-Ribulose5-phosphate in the cytosol. 6-Phospho-D-gluconate:NADP+ 2-oxidoreductase (decarboxylating) (EC 1.1.1.351, 1.1.1.44), encoded by 1590_._619_._peg_._1123 or 1590_._619_._peg_._1365.
- NADP + beta-D-Glucose 6-phosphate <-> NADPH + H+ + 6-phospho-D-glucono-1-5-lactone in the cytosol. beta-D-Glucose-6-phosphate:NADP+ 1-oxoreductase (EC 1.1.1.49), encoded by 1590_._619_._peg_._2280.
- H2O + 6-phospho-D-glucono-1-5-lactone -> H+ + 6-Phospho-D-gluconate in the cytosol. 6-Phospho-D-glucono-1,5-lactone lactonohydrolase (EC 3.1.1.31), encoded by 1590_._619_._peg_._1956.

Genes: 1590_._619_._peg_._610, 1590_._619_._peg_._1987, 1590_._619_._peg_._3121, 1590_._619_._peg_._120, 1590_._619_._peg_._1436, 1590_._619_._peg_._1097, 1590_._619_._peg_._1956, 1590_._619_._peg_._2214, 1590_._619_._peg_._3017, 1590_._619_._peg_._1913, 1590_._619_._peg_._415, 1590_._619_._peg_._1123, 1590_._619_._peg_._1365, 1590_._619_._peg_._2262, 1590_._619_._peg_._3028, 1590_._619_._peg_._3016, 1590_._619_._peg_._946, 1590_._619_._peg_._1122, 1590_._619_._peg_._2280, 1590_._619_._peg_._26, 1590_._619_._peg_._76